bin_018 (David-Lee86/min-com-choc): D-galactose degradation I (Leloir pathway)
Organism: an organism or community that the file does not name
5 reactions and 6 genes.

1. UDPglucose 4-epimerase
   UDP-α-D-glucose ⇌ UDP-α-D-galactose  (cytosol)
   Genes: (bin_018_contig200_25556_25882_-) or (bin_018_contig200_25924_26553_-)

2. D-galactose 1-epimerase
   β-D-galactopyranose → α-D-galactopyranose  (cytosol)
   Genes: (bin_018_contig12_5761_6162_-) or (bin_018_contig12_6381_6920_-)

3. ATP:D-galactose 1-phosphotransferase
   α-D-galactopyranose + ATP → H+ + α-D-galactose 1-phosphate + ADP  (cytosol)

4. UDPglucose:alpha-D-galactose-1-phosphate uridylyltransferase
   UDP-α-D-glucose + α-D-galactose 1-phosphate → UDP-α-D-galactose + α-D-glucopyranose 1-phosphate  (cytosol)

5. alpha-D-Glucose 1-phosphate 1,6-phosphomutase
   α-D-glucopyranose 1-phosphate ⇌ D-glucopyranose 6-phosphate  (cytosol)
   Genes: (bin_018_contig12_50022_51029_-) or (bin_018_contig12_51046_51669_-)

Genes: bin_018_contig200_25556_25882_-, bin_018_contig200_25924_26553_-, bin_018_contig12_5761_6162_-, bin_018_contig12_6381_6920_-, bin_018_contig12_50022_51029_-, bin_018_contig12_51046_51669_-